A KEGG organism pathway
Organism: Bucephala clangula (common goldeneye) (Eukaryotes > Animals > Birds > Anseriformes)
Derived from the reference map by orthology, which does not show that the pathway is active here.
Only part of this genome's gene assignments is listed here. (part 2 of 6)

Reaction sequence 17:
Step 3: Isocitrate <=> 2-Oxoglutarate. Isocitrate + NAD+ <=> 2-Oxoglutarate + CO2 + NADH + H+ (R00709, EC 1.1.1.41). Catalysed by isocitrate dehydrogenase (NAD+): IDH3B (308443178), IDH3A (308447883), IDH3G (308455777).
Step 4: 2-Oxoglutarate + Enzyme N6-(lipoyl)lysine => [Dihydrolipoyllysine-residue succinyltransferase] S-succinyldihydrolipoyllysine. 2-Oxoglutarate + Thiamin diphosphate <=> 3-Carboxy-1-hydroxypropyl-ThPP + CO2 (R00621, EC 1.2.4.2). Catalysed by 2-oxoglutarate dehydrogenase E1 component: OGDHL (308446113), OGDH (308453704). Then: 3-Carboxy-1-hydroxypropyl-ThPP + Enzyme N6-(lipoyl)lysine <=> [Dihydrolipoyllysine-residue succinyltransferase] S-succinyldihydrolipoyllysine + Thiamin diphosphate (R03316, EC 1.2.4.2). Catalysed by 2-oxoglutarate dehydrogenase E1 component: OGDHL, OGDH. Alternatively: 2-Oxoglutarate + Enzyme N6-(lipoyl)lysine <=> [Dihydrolipoyllysine-residue succinyltransferase] S-succinyldihydrolipoyllysine + CO2 (R01700, EC 1.2.4.2). Catalysed by 2-oxoglutarate dehydrogenase E1 component: OGDHL, OGDH.
Step 5: [Dihydrolipoyllysine-residue succinyltransferase] S-succinyldihydrolipoyllysine => Succinyl-CoA + Enzyme N6-(dihydrolipoyl)lysine. Succinyl-CoA + Enzyme N6-(dihydrolipoyl)lysine <=> CoA + [Dihydrolipoyllysine-residue succinyltransferase] S-succinyldihydrolipoyllysine (R02570, EC 2.3.1.61). Catalysed by 2-oxoglutarate dehydrogenase E2 component (dihydrolipoamide succinyltransferase): DLST (308444443).
Step 6: Enzyme N6-(dihydrolipoyl)lysine <=> Enzyme N6-(lipoyl)lysine. Enzyme N6-(dihydrolipoyl)lysine + NAD+ <=> Enzyme N6-(lipoyl)lysine + NADH + H+ (R07618, EC 1.8.1.4). Catalysed by dihydrolipoyl dehydrogenase: DLD (308442328).
Step 7: Succinyl-CoA <=> Succinate. GTP + Succinate + CoA <=> GDP + Orthophosphate + Succinyl-CoA (R00432, EC 6.2.1.4). Catalysed by succinyl-CoA synthetase alpha subunit: SUCLG1 (308442837); succinyl-CoA synthetase beta subunit: SUCLA2 (308445702), SUCLG2 (308447701). Alternatively: ITP + Succinate + CoA <=> IDP + Orthophosphate + Succinyl-CoA (R00727, EC 6.2.1.4). Catalysed by succinyl-CoA synthetase alpha subunit: SUCLG1; succinyl-CoA synthetase beta subunit: SUCLA2, SUCLG2.
Step 8: Succinate <=> Fumarate. Quinone + Succinate <=> Hydroquinone + Fumarate (R02164, EC 1.3.5.1). Catalysed by succinate dehydrogenase (ubiquinone) cytochrome b560 subunit: SDHC (308454403).
Step 9: Fumarate <=> (S)-Malate. (S)-Malate <=> Fumarate + H2O (R01082, EC 4.2.1.2). Catalysed by fumarate hydratase, class II: FH (308440860).
Step 10: (S)-Malate <=> Oxaloacetate. (S)-Malate + NAD+ <=> Oxaloacetate + NADH + H+ (R00342, EC 1.1.1.37). Catalysed by malate dehydrogenase: MDH2 (308451429).

Reaction sequence 18 (genes listed for only part of it):
Step 1: 5-Phospho-alpha-D-ribose 1-diphosphate + L-Glutamine <=> 5-Phosphoribosylamine. Reaction R01072.
Step 2: 5-Phosphoribosylamine <=> 5'-Phosphoribosylglycinamide. ATP + 5-Phosphoribosylamine + Glycine <=> ADP + Orthophosphate + 5'-Phosphoribosylglycinamide (R04144, EC 6.3.4.13). Catalysed by phosphoribosylamine--glycine ligase / phosphoribosylglycinamide formyltransferase / phosphoribosylformylglycinamidine cyclo-ligase: LOC308441164 (308441164), GART (308441711).
Step 3: 5'-Phosphoribosylglycinamide <=> 5'-Phosphoribosyl-N-formylglycinamide. 10-Formyltetrahydrofolate + 5'-Phosphoribosylglycinamide <=> Tetrahydrofolate + 5'-Phosphoribosyl-N-formylglycinamide (R04325, EC 2.1.2.2). Catalysed by phosphoribosylamine--glycine ligase / phosphoribosylglycinamide formyltransferase / phosphoribosylformylglycinamidine cyclo-ligase: LOC308441164, GART.
Step 4: 5'-Phosphoribosyl-N-formylglycinamide <=> 2-(Formamido)-N1-(5'-phosphoribosyl)acetamidine. Reaction R04463.
Step 5: 2-(Formamido)-N1-(5'-phosphoribosyl)acetamidine <=> Aminoimidazole ribotide. ATP + 2-(Formamido)-N1-(5'-phosphoribosyl)acetamidine <=> ADP + Orthophosphate + Aminoimidazole ribotide (R04208, EC 6.3.3.1). Catalysed by phosphoribosylamine--glycine ligase / phosphoribosylglycinamide formyltransferase / phosphoribosylformylglycinamidine cyclo-ligase: LOC308441164, GART.
Step 6: Aminoimidazole ribotide <=> 5-Carboxyamino-1-(5-phospho-D-ribosyl)imidazole. Reaction R07404.
Step 7: 5-Carboxyamino-1-(5-phospho-D-ribosyl)imidazole <=> 1-(5-Phospho-D-ribosyl)-5-amino-4-imidazolecarboxylate. Reaction R07405.
Alternative to steps 6-7: Aminoimidazole ribotide <=> 1-(5-Phospho-D-ribosyl)-5-amino-4-imidazolecarboxylate. 1-(5-Phospho-D-ribosyl)-5-amino-4-imidazolecarboxylate <=> Aminoimidazole ribotide + CO2 (R04209, EC 4.1.1.21). Catalysed by phosphoribosylaminoimidazole carboxylase / phosphoribosylaminoimidazole-succinocarboxamide synthase: LOC308442784 (308442784).
Step 8: 1-(5-Phospho-D-ribosyl)-5-amino-4-imidazolecarboxylate <=> 1-(5'-Phosphoribosyl)-5-amino-4-(N-succinocarboxamide)-imidazole. ATP + 1-(5-Phospho-D-ribosyl)-5-amino-4-imidazolecarboxylate + L-Aspartate <=> ADP + Orthophosphate + 1-(5'-Phosphoribosyl)-5-amino-4-(N-succinocarboxamide)-imidazole (R04591, EC 6.3.2.6). Catalysed by phosphoribosylaminoimidazole carboxylase / phosphoribosylaminoimidazole-succinocarboxamide synthase: LOC308442784.
Step 9: 1-(5'-Phosphoribosyl)-5-amino-4-(N-succinocarboxamide)-imidazole <=> 1-(5'-Phosphoribosyl)-5-amino-4-imidazolecarboxamide. Reaction R04559.
Step 10: 1-(5'-Phosphoribosyl)-5-amino-4-imidazolecarboxamide <=> 1-(5'-Phosphoribosyl)-5-formamido-4-imidazolecarboxamide. 10-Formyltetrahydrofolate + 1-(5'-Phosphoribosyl)-5-amino-4-imidazolecarboxamide <=> Tetrahydrofolate + 1-(5'-Phosphoribosyl)-5-formamido-4-imidazolecarboxamide (R04560, EC 2.1.2.3). Catalysed by phosphoribosylaminoimidazolecarboxamide formyltransferase / IMP cyclohydrolase: ATIC (308445662).
Step 11: 1-(5'-Phosphoribosyl)-5-formamido-4-imidazolecarboxamide <=> IMP. IMP + H2O <=> 1-(5'-Phosphoribosyl)-5-formamido-4-imidazolecarboxamide (R01127, EC 3.5.4.10). Catalysed by phosphoribosylaminoimidazolecarboxamide formyltransferase / IMP cyclohydrolase: ATIC.

Reaction sequence 19 (genes listed for only part of it):
Step 1: alpha-D-Glucose <=> alpha-D-Glucose 6-phosphate. Reaction R01786 (LOC308446303, LOC308446304, HK3, LOC308453574), as in step 1 of reaction sequence 10.
Step 2: alpha-D-Glucose 6-phosphate <=> D-Fructose 6-phosphate. Reaction R13199.
Step 3: D-Fructose 6-phosphate <=> D-Fructose 1,6-bisphosphate. ATP + D-Fructose 6-phosphate <=> ADP + D-Fructose 1,6-bisphosphate (R00756, EC 2.7.1.11). Catalysed by 6-phosphofructokinase 1: PFKP (308443568), PFKL (308447025), PFKM (308453975).
Step 4: D-Fructose 1,6-bisphosphate <=> Glycerone phosphate + D-Glyceraldehyde 3-phosphate (R01068, EC 4.1.2.13). Catalysed by fructose-bisphosphate aldolase, class I: ALDOC (308451638), ALDOB (308455695).
Step 5: Glycerone phosphate <=> D-Glyceraldehyde 3-phosphate. D-Glyceraldehyde 3-phosphate <=> Glycerone phosphate (R01015, EC 5.3.1.1). Catalysed by triosephosphate isomerase (TIM): TPI1 (308450378).
Step 6: D-Glyceraldehyde 3-phosphate <=> 3-Phospho-D-glyceroyl phosphate. Reaction R01061 or R01063.
Step 7: 3-Phospho-D-glyceroyl phosphate <=> 3-Phospho-D-glycerate. Reaction R01512.
Step 8: 3-Phospho-D-glycerate <=> 2-Phospho-D-glycerate. 2-Phospho-D-glycerate <=> 3-Phospho-D-glycerate (R01518, EC 5.4.2.11). Catalysed by 2,3-bisphosphoglycerate-dependent phosphoglycerate mutase: PGAM1 (308446087); bisphosphoglycerate/phosphoglycerate mutase: BPGM (308442333).
Step 9: 2-Phospho-D-glycerate <=> Phosphoenolpyruvate. 2-Phospho-D-glycerate <=> Phosphoenolpyruvate + H2O (R00658, EC 4.2.1.11). Catalysed by enolase 4: ENO4 (308445908).
Step 10: Phosphoenolpyruvate <=> Pyruvate. ATP + Pyruvate <=> ADP + Phosphoenolpyruvate (R00200, EC 2.7.1.40). Catalysed by pyruvate kinase: PKM (308448248).

Reaction sequence 20 (genes listed for only part of it):
Step 1: AMP <=> IMP. AMP + H2O <=> IMP + Ammonia (R00181, EC 3.5.4.6). Catalysed by AMP deaminase: AMPD3 (308445188), AMPD2 (308452689).
Step 2: IMP <=> Inosine. IMP + H2O <=> Inosine + Orthophosphate (R01126, EC 3.1.3.5). Catalysed by 5'-nucleotidase: LOC308444462 (308444462), NT5C2 (308446399), NT5M (308449875), NT5C1A (308452346), LOC308453737 (308453737), LOC308457246 (308457246).
Step 3: From the substrate of step 1: AMP <=> Adenosine. AMP + H2O <=> Adenosine + Orthophosphate (R00183, EC 3.1.3.5). Catalysed by 5'-nucleotidase: LOC308444462, NT5C2, NT5M, NT5C1A, LOC308453737, LOC308457246.
Step 4: Adenosine <=> Inosine. Reaction R01560.
Step 5: Inosine <=> Hypoxanthine. Reaction R01863.
Step 6: Hypoxanthine <=> Xanthine. Hypoxanthine + NAD+ + H2O <=> Xanthine + NADH + H+ (R01768, EC 1.17.1.4). Catalysed by xanthine dehydrogenase/oxidase: XDH (308457296). Alternatively: Hypoxanthine + Oxygen + H2O <=> Xanthine + Hydrogen peroxide (R01769, EC 1.17.3.2). Catalysed by xanthine dehydrogenase/oxidase: XDH.
Step 7: Xanthine <=> Urate. Xanthine + NAD+ + H2O <=> Urate + NADH + H+ (R02103, EC 1.17.1.4). Catalysed by xanthine dehydrogenase/oxidase: XDH. Alternatively: Xanthine + H2O + Oxygen <=> Urate + Hydrogen peroxide (R02107, EC 1.17.3.2). Catalysed by xanthine dehydrogenase/oxidase: XDH.

Reaction sequence 21 (genes listed for only part of it):
Step 1: D-Glucose 1-phosphate <=> UDP-glucose. Reaction R00289.
Step 2: UDP-glucose <=> UDP-glucuronate. UDP-glucose + H2O + 2 NAD+ <=> UDP-glucuronate + 2 NADH + 2 H+ (R00286, EC 1.1.1.22). Catalysed by UDPglucose 6-dehydrogenase: UGDH (308443101).
Step 3: UDP-glucuronate <=> beta-D-Glucuronoside. Reaction R01383.
Step 4: beta-D-Glucuronoside <=> D-Glucuronate. H2O + beta-D-Glucuronoside <=> D-Glucuronate + Alcohol (R01478, EC 3.2.1.31). Catalysed by beta-glucuronidase: GUSB (308451734).
Step 5: D-Glucuronate <=> L-Gulonate. L-Gulonate + NADP+ <=> D-Glucuronate + NADPH + H+ (R01481, EC 1.1.1.2). Catalysed by alcohol dehydrogenase (NADP+): AKR1A1 (308446625).
Step 6: L-Gulonate <=> L-Gulono-1,4-lactone. L-Gulono-1,4-lactone + H2O <=> L-Gulonate (R02933, EC 3.1.1.17). Catalysed by gluconolactonase: LOC308442366 (308442366), LOC308452156 (308452156).
Step 7: L-Gulono-1,4-lactone => Ascorbate. L-Gulono-1,4-lactone + Oxygen <=> L-xylo-Hexulonolactone + Hydrogen peroxide (R03184, EC 1.1.3.8). Catalysed by L-gulonolactone oxidase: LOC308452326 (308452326). Then: Ascorbate <=> L-xylo-Hexulonolactone (R00647). Non-enzymatic. Alternatively: L-Gulono-1,4-lactone + Oxygen <=> Ascorbate + Hydrogen peroxide (R10053, EC 1.1.3.8). Catalysed by L-gulonolactone oxidase: LOC308452326.

Reaction sequence 22 (genes listed for only part of it):
Step 1: (GlcNAc)3 (Man)5 (Asn)1 <=> (GlcNAc)3 (Man)3 (Asn)1. Reaction R05984.
Step 2: (GlcNAc)3 (Man)3 (Asn)1 <=> (GlcNAc)4 (Man)3 (Asn)1. UDP-N-acetyl-D-glucosamine + G00014 <=> UDP + G00015 (R05985, EC 2.4.1.143). Catalysed by alpha-1,6-mannosyl-glycoprotein beta-1,2-N-acetylglucosaminyltransferase: MGAT2 (308444362).
Step 3: (GlcNAc)4 (Man)3 (Asn)1 <=> (GlcNAc)5 (Man)3 (Asn)1. UDP-N-acetyl-D-glucosamine + G00015 <=> UDP + G00019 (R05986, EC 2.4.1.144). Catalysed by beta-1,4-mannosyl-glycoprotein beta-1,4-N-acetylglucosaminyltransferase: MGAT3 (308442164).
Step 4: From the product of step 2: (GlcNAc)4 (Man)3 (Asn)1 <=> (GlcNAc)5 (Man)3 (Asn)1. Reaction R05987.
Step 5: (GlcNAc)5 (Man)3 (Asn)1 <=> (GlcNAc)6 (Man)3 (Asn)1. Reaction R05991.
Step 6: (GlcNAc)6 (Man)3 (Asn)1 <=> (GlcNAc)7 (Man)3 (Asn)1. UDP-N-acetyl-D-glucosamine + G00021 <=> UDP + G00022 (R05992, EC 2.4.1.201). Catalysed by alpha-1,3-mannosylglycoprotein beta-1,4-N-acetylglucosaminyltransferase C: MGAT4C (308441992), LOC308452795 (308452795).
Step 7: From the product of step 2: (GlcNAc)4 (Man)3 (Asn)1 <=> Core fucose. GDP-L-fucose + G00015 <=> GDP + Core fucose (R05988, EC 2.4.1.68). Catalysed by glycoprotein 6-alpha-L-fucosyltransferase: FUT8 (308444905).
Step 8: Core fucose <=> (Gal)2 (GlcNAc)4 (LFuc)1 (Man)3 (Asn)1. 2 UDP-D-galactose + Core fucose <=> 2 UDP + G00017 (R05989, EC 2.4.1.38). Catalysed by beta-1,4-galactosyltransferase 1: B4GALT1 (308455456); beta-1,4-galactosyltransferase 2: B4GALT2 (308446660); beta-1,4-galactosyltransferase 3: LOC308447652 (308447652), B4GALT3 (308454062).
Step 9: (Gal)2 (GlcNAc)4 (LFuc)1 (Man)3 (Asn)1 <=> DS 3. Reaction R05990.

Reaction sequence 23 (genes listed for only part of it):
Step 1: Heparan sulfate <=> (GlcA)2 (GlcN)1 (GlcNAc)1 (LIdoA)1 (S)4. Heparan sulfate + H2O <=> Heparan sulfate + G13034 (R07811, EC 3.2.1.166, 3.2.1.-). Catalysed by heparanase: HPSE (308443180); heparanase 2: HPSE2 (308446196).
Step 2: (GlcA)2 (GlcN)1 (GlcNAc)1 (LIdoA)1 (S)4 <=> (GlcA)2 (GlcN)1 (GlcNAc)1 (LIdoA)1 (S)3. Reaction R07812.
Step 3: (GlcA)2 (GlcN)1 (GlcNAc)1 (LIdoA)1 (S)3 <=> (GlcA)2 (GlcN)1 (GlcNAc)1 (S)3. G13035 + H2O <=> G13036 + L-Iduronic acid (R07813, EC 3.2.1.76). Catalysed by L-iduronidase: IDUA (308454938).
Step 4: (GlcA)2 (GlcN)1 (GlcNAc)1 (S)3 <=> (GlcA)2 (GlcN)1 (GlcNAc)1 (S)2. Reaction R07814.
Step 5: (GlcA)2 (GlcN)1 (GlcNAc)1 (S)2 <=> (GlcA)2 (GlcNAc)2 (S)2. Acetyl-CoA + G13037 <=> CoA + G13038 (R07815, EC 2.3.1.78). Catalysed by heparan-alpha-glucosaminide N-acetyltransferase: HGSNAT (308443202).
Step 6: (GlcA)2 (GlcNAc)2 (S)2 <=> (GlcA)2 (GlcNAc)1 (S)2. Reaction R07816.
Step 7: (GlcA)2 (GlcNAc)1 (S)2 <=> (GlcA)2 (GlcNAc)1 (S)1. Reaction R07817.
Step 8: (GlcA)2 (GlcNAc)1 (S)1 <=> (GlcA)1 (GlcNAc)1 (S)1. G13040 + H2O <=> G09660 + D-Glucuronate (R07818, EC 3.2.1.31). Catalysed by beta-glucuronidase: GUSB.
Step 9: (GlcA)1 (GlcNAc)1 (S)1 <=> (GlcA)1 (GlcNAc)1. G09660 + H2O <=> G02632 + Sulfate (R07819, EC 3.1.6.14). Catalysed by N-acetylglucosamine-6-sulfatase: GNS (308441688).

Reaction sequence 24:
Step 1: Acetyl-CoA <=> Malonyl-CoA. ATP + Acetyl-CoA + HCO3- <=> ADP + Orthophosphate + Malonyl-CoA (R00742, EC 6.4.1.2). Catalysed by acetyl-CoA carboxylase / biotin carboxylase 2: ACACB (308450587).
Step 2: Malonyl-CoA <=> Malonyl-[acyl-carrier protein]. Malonyl-CoA + Acyl-carrier protein <=> CoA + Malonyl-[acyl-carrier protein] (R01626, EC 2.3.1.85). Catalysed by fatty acid synthase, animal type: FASN.
Step 3: From the substrate of step 1: Acetyl-CoA <=> Acetyl-[acyl-carrier protein]. Acetyl-CoA + Acyl-carrier protein <=> CoA + Acetyl-[acyl-carrier protein] (R01624, EC 2.3.1.85). Catalysed by fatty acid synthase, animal type: FASN.
Step 4: Acetyl-[acyl-carrier protein] + Malonyl-[acyl-carrier protein] <=> Acetoacetyl-[acp]. Reaction R04355 (FASN, OXSM), as in step 1 of reaction sequence 1.

Reaction sequence 25 (genes listed for only part of it):
Step 1: (6Z,9Z,12Z,15Z,18Z,21Z)-Tetracosahexaenoyl-CoA => (2E,6Z,9Z,12Z,15Z,18Z,21Z)-Tetracosaheptaenoyl-CoA. (6Z,9Z,12Z,15Z,18Z,21Z)-Tetracosahexaenoyl-CoA + Oxygen <=> (2E,6Z,9Z,12Z,15Z,18Z,21Z)-Tetracosaheptaenoyl-CoA + Hydrogen peroxide (R07934, EC 1.3.3.6). Catalysed by acyl-CoA oxidase: ACOX3, ACOX1.
Step 2: (2E,6Z,9Z,12Z,15Z,18Z,21Z)-Tetracosaheptaenoyl-CoA => (3R,6Z,9Z,12Z,15Z,18Z,21Z)-3-Hydroxytetracosahexaenoyl-CoA. Reaction R07935.
Step 3: (3R,6Z,9Z,12Z,15Z,18Z,21Z)-3-Hydroxytetracosahexaenoyl-CoA => (6Z,9Z,12Z,15Z,18Z,21Z)-3-Oxotetracosahexaenoyl-CoA. Reaction R07936.
Step 4: (6Z,9Z,12Z,15Z,18Z,21Z)-3-Oxotetracosahexaenoyl-CoA => (4Z,7Z,10Z,13Z,16Z,19Z)-Docosahexaenoyl-CoA. (4Z,7Z,10Z,13Z,16Z,19Z)-Docosahexaenoyl-CoA + Acetyl-CoA <=> CoA + (6Z,9Z,12Z,15Z,18Z,21Z)-3-Oxotetracosahexaenoyl-CoA (R07937, EC 2.3.1.176). Catalysed by sterol carrier protein 2: SCP2 (308446905).
Step 5: New starting compound: (6Z,9Z,12Z,15Z,18Z)-Tetracosapentaenoyl-CoA => (2E,6Z,9Z,12Z,15Z,18Z)-Tetracosahexaenoyl-CoA. (6Z,9Z,12Z,15Z,18Z)-Tetracosapentaenoyl-CoA + Oxygen <=> (2E,6Z,9Z,12Z,15Z,18Z)-Tetracosahexaenoyl-CoA + Hydrogen peroxide (R07950, EC 1.3.3.6). Catalysed by acyl-CoA oxidase: ACOX3, ACOX1.
Step 6: (2E,6Z,9Z,12Z,15Z,18Z)-Tetracosahexaenoyl-CoA => (3R,6Z,9Z,12Z,15Z,18Z)-3-Hydroxytetracosapentaenoyl-CoA. Reaction R07951.
Step 7: (3R,6Z,9Z,12Z,15Z,18Z)-3-Hydroxytetracosapentaenoyl-CoA => (6Z,9Z,12Z,15Z,18Z)-3-Oxotetracosapentaenoyl-CoA. Reaction R07952.
Step 8: (6Z,9Z,12Z,15Z,18Z)-3-Oxotetracosapentaenoyl-CoA => (4Z,7Z,10Z,13Z,16Z)-Docosapentaenoyl-CoA. (4Z,7Z,10Z,13Z,16Z)-Docosapentaenoyl-CoA + Acetyl-CoA <=> CoA + (6Z,9Z,12Z,15Z,18Z)-3-Oxotetracosapentaenoyl-CoA (R07953, EC 2.3.1.176). Catalysed by sterol carrier protein 2: SCP2.

Reaction sequence 26 (genes listed for only part of it):
Step 1: GMP <=> Guanosine. GMP + H2O <=> Guanosine + Orthophosphate (R01227, EC 3.1.3.5). Catalysed by 5'-nucleotidase: LOC308444462, NT5C2, NT5M, NT5C1A, LOC308453737, LOC308457246.
Step 2: Guanosine <=> Guanine. Reaction R02147.
Step 3: Guanine <=> Xanthine. Guanine + H2O <=> Xanthine + Ammonia (R01676, EC 3.5.4.3). Catalysed by guanine deaminase: GDA (308455550).
Step 4: Xanthine <=> Urate. Reaction R02103 (XDH), as in step 7 of reaction sequence 20. Alternatively: Reaction R02107 (XDH), as in step 7 of reaction sequence 20.

Reaction sequence 27 (genes listed for only part of it):
Step 1: L-Methionine <=> S-Adenosyl-L-methionine. Orthophosphate + Diphosphate + S-Adenosyl-L-methionine <=> ATP + L-Methionine + H2O (R00177, EC 2.5.1.6). Catalysed by S-adenosylmethionine synthetase: MAT2B (308449441), MAT2A (308453585).
Step 2: S-Adenosyl-L-methionine <=> S-Adenosyl-L-homocysteine. S-Adenosyl-L-methionine + DNA cytosine <=> S-Adenosyl-L-homocysteine + 5-Methylcytosine in DNA (R04858, EC 2.1.1.37). Catalysed by DNA (cytosine-5)-methyltransferase 3: DNMT3A (308440567).
Step 3: S-Adenosyl-L-homocysteine <=> L-Homocysteine. Reaction R00192.
Step 4: L-Serine + L-Homocysteine <=> L-Cystathionine. L-Serine + L-Homocysteine <=> L-Cystathionine + H2O (R01290, EC 4.2.1.22). Catalysed by cystathionine beta-synthase: LOC308442883 (308442883), LOC308446153 (308446153).

Reaction sequence 28 (genes listed for only part of it):
Step 1: [Protein]-L-serine + UDP-N-acetyl-D-galactosamine <=> Tn antigen. Reaction R05907.
Step 2: Tn antigen <=> Thomsen-Friedenreich antigen. UDP-D-galactose + Tn antigen <=> UDP + Thomsen-Friedenreich antigen (R05908, EC 2.4.1.122). Catalysed by glycoprotein-N-acetylgalactosamine 3-beta-galactosyltransferase: C1GALT1 (308443521).
Step 3: Thomsen-Friedenreich antigen <=> (Gal)1 (GalNAc)1 (GlcNAc)1 (Ser/Thr)1. UDP-N-acetyl-D-glucosamine + Thomsen-Friedenreich antigen <=> UDP + G00025 (R05912, EC 2.4.1.102). Catalysed by N-acetylglucosaminyltransferase 3, mucin type: GCNT3 (308448295); beta-1,6-N-acetylglucosaminyltransferase 4: GCNT4 (308455420).
Step 4: From the product of step 1: Tn antigen <=> (GalNAc)1 (GlcNAc)1 (Ser/Thr)1. Reaction R05909.
Step 5: (GalNAc)1 (GlcNAc)1 (Ser/Thr)1 <=> (GalNAc)1 (GlcNAc)2 (Ser/Thr)1. UDP-N-acetyl-D-glucosamine + G00028 <=> UDP + G00029 (R05915, EC 2.4.1.148). Catalysed by N-acetylglucosaminyltransferase 3, mucin type: GCNT3.
Step 6: From the product of step 1: Tn antigen <=> (GalNAc)1 (GlcNAc)1 (Ser/Thr)1. Reaction R05910.

Reaction sequence 29 (genes listed for only part of it):
Step 1: L-Tyrosine <=> 3-(4-Hydroxyphenyl)pyruvate. L-Tyrosine + 2-Oxoglutarate <=> 3-(4-Hydroxyphenyl)pyruvate + L-Glutamate (R00734, EC 2.6.1.1, 2.6.1.5). Catalysed by tyrosine aminotransferase: TAT (308448670); aspartate aminotransferase, mitochondrial: GOT2 (308448445).
Step 2: 3-(4-Hydroxyphenyl)pyruvate <=> Homogentisate. Reaction R02521.
Step 3: Homogentisate <=> 4-Maleylacetoacetate. Reaction R02519.
Step 4: 4-Maleylacetoacetate <=> 4-Fumarylacetoacetate (R03181, EC 5.2.1.2). Catalysed by maleylacetoacetate isomerase: GSTZ1 (308445200).
Step 5: 4-Fumarylacetoacetate <=> Acetoacetate + Fumarate. Acetoacetate + Fumarate <=> 4-Fumarylacetoacetate + H2O (R01364, EC 3.7.1.2). Catalysed by fumarylacetoacetase: FAH (308448236).

Reaction sequence 30 (genes listed for only part of it):
Step 1: Propanoyl-CoA <=> Propenoyl-CoA. Propanoyl-CoA + Oxygen <=> Propenoyl-CoA + Hydrogen peroxide (R12356, EC 1.3.3.6). Catalysed by acyl-CoA oxidase: ACOX3, ACOX1.
Step 2: Propenoyl-CoA <=> 3-Hydroxypropionyl-CoA. 3-Hydroxypropionyl-CoA <=> Propenoyl-CoA + H2O (R03045, EC 4.2.1.17). Catalysed by enoyl-CoA hydratase: ECHS1; enoyl-CoA hydratase / 3-hydroxyacyl-CoA dehydrogenase / 3,2-trans-enoyl-CoA isomerase: EHHADH; enoyl-CoA hydratase / long-chain 3-hydroxyacyl-CoA dehydrogenase: HADHA.
Step 3: 3-Hydroxypropionyl-CoA <=> 3-Hydroxypropanoate. 3-Hydroxypropanoate + CoA <=> 3-Hydroxypropionyl-CoA + H2O (R03158, EC 3.1.2.4). Catalysed by 3-hydroxyisobutyryl-CoA hydrolase: HIBCH (308445767).
Step 4: 3-Hydroxypropanoate <=> 3-Oxopropanoate. Reaction R01608.
Step 5: 3-Oxopropanoate <=> Acetyl-CoA. Reaction R00705 or R00706.

Reaction sequence 31 (genes listed for only part of it):
Step 1: Glycine + Lipoylprotein <=> [Protein]-S8-aminomethyldihydrolipoyllysine + CO2. Reaction R03425.
Step 2: [Protein]-S8-aminomethyldihydrolipoyllysine + Tetrahydrofolate <=> Dihydrolipoylprotein + 5,10-Methylenetetrahydrofolate + Ammonia (R04125, EC 2.1.2.10). Catalysed by glycine cleavage system T protein (aminomethyltransferase): AMT (308447478).
Step 3: Dihydrolipoylprotein <=> Lipoylprotein. Dihydrolipoylprotein + NAD+ <=> Lipoylprotein + NADH + H+ (R03815, EC 1.8.1.4). Catalysed by dihydrolipoyl dehydrogenase: DLD.
Step 4: From the substrate of step 2: Glycine + Tetrahydrofolate <=> Ammonia + 5,10-Methylenetetrahydrofolate. Glycine + Tetrahydrofolate + NAD+ <=> 5,10-Methylenetetrahydrofolate + Ammonia + CO2 + NADH + H+ (R01221, EC 1.4.1.27). Catalysed by dihydrolipoyl dehydrogenase: DLD; glycine cleavage system T protein (aminomethyltransferase): AMT.

Reaction sequence 32 (genes listed for only part of it):
Step 1: Keratan sulfate <=> (Gal)2 (GlcNAc)2 (S)3. Reaction R07805.
Step 2: (Gal)2 (GlcNAc)2 (S)3 <=> (Gal)2 (GlcNAc)2 (S)2. G01945 + H2O <=> G01977 + Sulfate (R07806, EC 3.1.6.4). Catalysed by N-acetylgalactosamine-6-sulfatase: GALNS (308448655).
Step 3: (Gal)2 (GlcNAc)2 (S)2 <=> (Gal)1 (GlcNAc)2 (S)2. G01977 + H2O <=> G13073 + D-Galactose (R07807, EC 3.2.1.23). Catalysed by beta-galactosidase: GLB1 (308440708).
Step 4: (Gal)1 (GlcNAc)2 (S)2 <=> (Gal)1 (GlcNAc)2 (S)1. G13073 + H2O <=> G13074 + Sulfate (R07808, EC 3.1.6.14). Catalysed by N-acetylglucosamine-6-sulfatase: GNS.
Step 5: (Gal)1 (GlcNAc)2 (S)1 <=> (Gal)1 (GlcNAc)1 (S)1. Reaction R07809.

Reaction sequence 33 (genes listed for only part of it):
Step 1: sn-Glycerol 3-phosphate <=> 1-Acyl-sn-glycerol 3-phosphate. Reaction R00851.
Step 2: 1-Acyl-sn-glycerol 3-phosphate <=> Phosphatidate. Phosphatidate + CoA <=> 1-Acyl-sn-glycerol 3-phosphate + Acyl-CoA (R02241, EC 2.3.1.51). Catalysed by lysocardiolipin and lysophospholipid acyltransferase: LCLAT1 (308440533); lysophosphatidic acid acyltransferase / lysophosphatidylinositol acyltransferase: AGPAT3 (308444964), AGPAT4 (308451367); lysophosphatidiate acyltransferase: AGPAT5 (308453159).
Step 3: Phosphatidate <=> 1,2-Diacyl-sn-glycerol. Phosphatidate + H2O <=> 1,2-Diacyl-sn-glycerol + Orthophosphate (R02239, EC 3.1.3.4). Catalysed by phospholipid phosphatase: PLPP3 (308446965), PLPP2 (308453238), PLPP1 (308455243); phosphatidate phosphatase LPIN: LPIN2 (308441415), LPIN3 (308450222), LPIN1 (308455474).
Step 4: 1,2-Diacyl-sn-glycerol <=> Triacylglycerol. Triacylglycerol + CoA <=> 1,2-Diacyl-sn-glycerol + Acyl-CoA (R02251, EC 2.3.1.20). Catalysed by diacylglycerol O-acyltransferase 2: DGAT2 (308444066), LOC308448956 (308448956).

Reaction sequence 34 (genes listed for only part of it):
Step 1: 3-Phospho-D-glycerate <=> 3-Phosphonooxypyruvate. 3-Phospho-D-glycerate + NAD+ <=> 3-Phosphonooxypyruvate + NADH + H+ (R01513, EC 1.1.1.95). Catalysed by D-3-phosphoglycerate dehydrogenase / 2-oxoglutarate reductase: PHGDH (308446558).
Step 2: 3-Phosphonooxypyruvate <=> O-Phospho-L-serine. Reaction R04173.
Step 3: O-Phospho-L-serine <=> L-Serine. O-Phospho-L-serine + H2O <=> L-Serine + Orthophosphate (R00582, EC 3.1.3.3). Catalysed by phosphoserine phosphatase: PSPH (308451506).

Reaction sequence 35 (genes listed for only part of it):
Step 1: 1D-myo-Inositol 1,3,4,5-tetrakisphosphate <=> 1D-myo-Inositol 1,3,4-trisphosphate. Reaction R03430.
Step 2: 1D-myo-Inositol 1,3,4-trisphosphate <=> D-myo-Inositol 3,4-bisphosphate. Reaction R03427.
Step 3: D-myo-Inositol 3,4-bisphosphate <=> 1D-myo-Inositol 3-phosphate. D-myo-Inositol 3,4-bisphosphate + H2O <=> 1D-myo-Inositol 3-phosphate + Orthophosphate (R04372, EC 3.1.3.66). Catalysed by inositol polyphosphate-4-phosphatase: INPP4B (308442658), INPP4A (308450627).
Step 4: 1D-myo-Inositol 3-phosphate <=> myo-Inositol. 1D-myo-Inositol 3-phosphate + H2O <=> myo-Inositol + Orthophosphate (R01187, EC 3.1.3.25). Catalysed by myo-inositol-1(or 4)-monophosphatase: IMPA2 (308441008), IMPA1 (308441198).

Reaction sequence 36 (genes listed for only part of it):
Step 1: beta-D-Glucose 6-phosphate <=> D-Glucono-1,5-lactone 6-phosphate. Reaction R02736 or R10907.
Step 2: D-Glucono-1,5-lactone 6-phosphate <=> 6-Phospho-D-gluconate. Reaction R02035.
Step 3: 6-Phospho-D-gluconate <=> D-Ribulose 5-phosphate. 6-Phospho-D-gluconate + NADP+ <=> D-Ribulose 5-phosphate + CO2 + NADPH + H+ (R01528, EC 1.1.1.44). Catalysed by 6-phosphogluconate dehydrogenase: PGD (308451981). Alternatively: 6-Phospho-D-gluconate + NAD+ <=> D-Ribulose 5-phosphate + CO2 + NADH + H+ (R10221, EC 1.1.1.343). Catalysed by 6-phosphogluconate dehydrogenase: PGD.

Reaction sequence 37:
Step 1: L-Glutamate <=> gamma-L-Glutamyl-L-cysteine. ATP + L-Glutamate + L-Cysteine <=> ADP + Orthophosphate + gamma-L-Glutamyl-L-cysteine (R00894, EC 6.3.2.2). Catalysed by glutamate---cysteine ligase catalytic subunit: GCLC (308453508).
Step 2: gamma-L-Glutamyl-L-cysteine <=> Glutathione. ATP + gamma-L-Glutamyl-L-cysteine + Glycine <=> ADP + Orthophosphate + Glutathione (R00497, EC 6.3.2.3). Catalysed by glutathione synthase: GSS (308450122).

Reaction sequence 38 (genes listed for only part of it):
Step 1: L-Glutamate <=> L-Glutamyl 5-phosphate. ATP + L-Glutamate <=> ADP + L-Glutamyl 5-phosphate (R00239, EC 2.7.2.11). Catalysed by delta-1-pyrroline-5-carboxylate synthetase: ALDH18A1 (308445909).
Step 2: L-Glutamyl 5-phosphate <=> L-Glutamate 5-semialdehyde. L-Glutamate 5-semialdehyde + Orthophosphate + NADP+ <=> L-Glutamyl 5-phosphate + NADPH + H+ (R03313, EC 1.2.1.41). Catalysed by delta-1-pyrroline-5-carboxylate synthetase: ALDH18A1.
Step 3: L-Glutamate 5-semialdehyde <=> (S)-1-Pyrroline-5-carboxylate. L-Glutamate 5-semialdehyde <=> (S)-1-Pyrroline-5-carboxylate + H2O (R03314). Non-enzymatic.
Step 4: (S)-1-Pyrroline-5-carboxylate <=> L-Proline. Reaction R01251.

Reaction sequence 39 (genes listed for only part of it):
Step 1: Triacylglycerol <=> 1,2-Diacyl-sn-glycerol. Triacylglycerol + H2O <=> 1,2-Diacyl-sn-glycerol + Fatty acid (R02250, EC 3.1.1.3). Catalysed by bile salt-stimulated lipase: CEL (308451386); patatin-like phospholipase domain-containing protein 2: PNPLA2 (308444906); endothelial lipase: LIPG (308455642).
Step 2: 1,2-Diacyl-sn-glycerol <=> 1-Acylglycerol. 1,2-Diacyl-sn-glycerol + H2O <=> 1-Acylglycerol + Fatty acid (R02687, EC 3.1.1.3). Catalysed by bile salt-stimulated lipase: CEL; patatin-like phospholipase domain-containing protein 2: PNPLA2; endothelial lipase: LIPG.
Step 3: 1-Acylglycerol <=> Glycerol. Reaction R01351.

Reaction sequence 40 (genes listed for only part of it):
Step 1: Propanoyl-CoA <=> (S)-Methylmalonyl-CoA. ATP + Propanoyl-CoA + HCO3- <=> ADP + Orthophosphate + (S)-Methylmalonyl-CoA (R01859, EC 6.4.1.3). Catalysed by propionyl-CoA carboxylase alpha subunit: PCCA (308444219); propionyl-CoA carboxylase beta subunit: PCCB (308447315).
Step 2: (S)-Methylmalonyl-CoA <=> (R)-Methylmalonyl-CoA. Reaction R02765.
Step 3: (R)-Methylmalonyl-CoA <=> Succinyl-CoA (R00833, EC 5.4.99.2). Catalysed by methylmalonyl-CoA mutase: MMUT (308453138).

Reaction sequence 41 (genes listed for only part of it):
Step 1: D-Galactose <=> alpha-D-Galactose (R10619, EC 5.1.3.3). Catalysed by aldose 1-epimerase: GALM (308456782).
Step 2: alpha-D-Galactose <=> alpha-D-Galactose 1-phosphate. Reaction R01092.
Step 3: alpha-D-Galactose 1-phosphate + UDP-glucose <=> UDP-alpha-D-galactose + D-Glucose 1-phosphate. Reaction R00955.
Step 4: UDP-alpha-D-galactose <=> UDP-glucose. UDP-glucose <=> UDP-alpha-D-galactose (R00291, EC 5.1.3.2). Catalysed by UDP-glucose 4-epimerase: GALE (308452382).

Reaction sequence 42 (genes listed for only part of it):
Step 1: N-Acylsphingosine <=> Galactosylceramide. Reaction R01500.
Step 2: Galactosylceramide <=> Sulfatide. 3'-Phosphoadenylyl sulfate + Galactosylceramide <=> Adenosine 3',5'-bisphosphate + Sulfatide (R04017, EC 2.8.2.11). Catalysed by galactosylceramide sulfotransferase: GAL3ST1 (308450713).
Step 3: New starting compound: 1-Alkyl-2-acylglycerol <=> Galactosyl-1-alkyl-2-acylglycerol. Reaction R10804.
Step 4: Galactosyl-1-alkyl-2-acylglycerol <=> Seminolipid. 3'-Phosphoadenylyl sulfate + Galactosyl-1-alkyl-2-acylglycerol <=> Adenosine 3',5'-bisphosphate + Seminolipid (R10805, EC 2.8.2.11). Catalysed by galactosylceramide sulfotransferase: GAL3ST1.

Further reactions:
Cholesterol <=> 7alpha-Hydroxycholesterol. Cholesterol + Oxygen + [Reduced NADPH---hemoprotein reductase] <=> 7alpha-Hydroxycholesterol + [Oxidized NADPH---hemoprotein reductase] + H2O (R01463, EC 1.14.14.23). Catalysed by cholesterol 7alpha-monooxygenase: CYP7A1 (308440921).
7alpha-Hydroxycholest-4-en-3-one <=> 4-Cholesten-7alpha,12alpha-diol-3-one. 7alpha-Hydroxycholest-4-en-3-one + [Reduced NADPH---hemoprotein reductase] + Oxygen <=> 4-Cholesten-7alpha,12alpha-diol-3-one + [Oxidized NADPH---hemoprotein reductase] + H2O (R04826, EC 1.14.14.139). Catalysed by sterol 12-alpha-hydroxylase: CYP8B1 (308443778).
(25R)-3alpha,7alpha,12alpha-Trihydroxy-5beta-cholestan-26-oyl-CoA <=> (25S)-3alpha,7alpha,12alpha-Trihydroxy-5beta-cholestan-26-oyl-CoA (R08734, EC 5.1.99.4). Catalysed by alpha-methylacyl-CoA racemase: AMACR (308455285).
3alpha,7alpha,12alpha-Trihydroxy-5beta-24-oxocholestanoyl-CoA <=> Choloyl-CoA. Propanoyl-CoA + Choloyl-CoA <=> CoA + 3alpha,7alpha,12alpha-Trihydroxy-5beta-24-oxocholestanoyl-CoA (R03719, EC 2.3.1.176). Catalysed by sterol carrier protein 2: SCP2.
(25R)-3alpha,7alpha-Dihydroxy-5beta-cholestanoyl-CoA <=> (25S)-3alpha,7alpha-Dihydroxy-5beta-cholestanoyl-CoA (R08739, EC 5.1.99.4). Catalysed by alpha-methylacyl-CoA racemase: AMACR.
3alpha,7alpha-Dihydroxy-5beta-24-oxocholestanoyl-CoA <=> Chenodeoxycholoyl-CoA. Propanoyl-CoA + Chenodeoxycholoyl-CoA <=> CoA + 3alpha,7alpha-Dihydroxy-5beta-24-oxocholestanoyl-CoA (R04811, EC 2.3.1.176). Catalysed by sterol carrier protein 2: SCP2.
(3S)-Citramalyl-CoA <=> Acetyl-CoA + Pyruvate (R00237, EC 4.1.3.25). Catalysed by (S)-citramalyl-CoA lyase: CLYBL (308443763).
Squalene <=> (S)-2,3-Epoxysqualene. Squalene + Oxygen + [Reduced NADPH---hemoprotein reductase] <=> (S)-2,3-Epoxysqualene + [Oxidized NADPH---hemoprotein reductase] + H2O (R02874, EC 1.14.14.17). Catalysed by squalene monooxygenase: SQLE (308441318).
4,4-Dimethyl-5alpha-cholesta-8,14,24-trien-3beta-ol <=> 14-Demethyllanosterol. 14-Demethyllanosterol + NADP+ <=> 4,4-Dimethyl-5alpha-cholesta-8,14,24-trien-3beta-ol + NADPH + H+ (R05639, EC 1.3.1.70). Catalysed by Delta14-sterol reductase (lamin-B receptor): LBR (308457252).
14-Demethyllanosterol <=> 4alpha-Methylzymosterol-4-carboxylate. 14-Demethyllanosterol + 6 Ferrocytochrome b5 + 3 Oxygen + 6 H+ <=> 4alpha-Methylzymosterol-4-carboxylate + 6 Ferricytochrome b5 + 4 H2O (R07509, EC 1.14.18.9). Catalysed by methylsterol monooxygenase: MSMO1 (308442888).
4alpha-Methylzymosterol <=> 4alpha-Carboxy-5alpha-cholesta-8,24-dien-3beta-ol. 4alpha-Methylzymosterol + 6 Ferrocytochrome b5 + 3 Oxygen + 6 H+ <=> 4alpha-Carboxy-5alpha-cholesta-8,24-dien-3beta-ol + 6 Ferricytochrome b5 + 4 H2O (R12403, EC 1.14.18.9). Catalysed by methylsterol monooxygenase: MSMO1.
OPC8-CoA <=> trans-2-Enoyl-OPC8-CoA. OPC8-CoA + FAD <=> trans-2-Enoyl-OPC8-CoA + FADH2 (R07888, EC 1.3.3.6). Catalysed by acyl-CoA oxidase: ACOX3, ACOX1.

Name of this pathway: Metabolic pathways - Bucephala clangula (common goldeneye)
KEGG pathway bcla01100
